Reactions with no subsystem in Gardnerella vaginalis ATCC 14018 = JCM 11026
Subsystem of 585528.19 (emmamglass/bacterialvaginosis_interactions), a genome-scale metabolic model of Gardnerella vaginalis ATCC 14018 = JCM 11026. It holds 91 reactions and 48 genes.
The model names genes by KEGG entries, such as gvg:HMPREF0421_20579. These are probably homologs, not this organism's own genes.

1. Alpha-Amylase, Amy3, Putative / 1,4-Alpha-D-Glucan Glucanohydrolase, Putative, EC 3.2.1.1
   Starch <=> Dextrin  (cytosol)
   Genes: gvg:HMPREF0421_20579 or gvg:HMPREF0421_20243

2. N-Acetylmuramoyl-Ala amidohydrolase, EC 3.5.1.28
   N-Acetylmuramoyl-Ala + H2O <=> N-Acetyl-D-muramoate + L-Alanine  (cytosol)
   Genes: aur:HMPREF9243_1865 or aft:BBF96_05200 or cth:Cthe_0605 or lagl:BEN83_03485

3. Protein biosynthesis
   0.5 L-Asparagine + 0.05 L-Histidine + 0.5 L-Lysine + 0.05 L-Tryptophan + 0.5 L-Alanine + 0.25 L-Arginine + 0.5 L-Aspartate + 0.05 L-Cysteine + 0.25 L-Glutamine + 0.5 L-Glutamate + 0.5 Glycine + 0.5 L-Isoleucine + 0.5 L-Leucine + 0.25 L-Methionine + 0.5 L-Phenylalanine + 0.25 L-Proline + 0.5 L-Serine + 0.5 L-Threonine + 0.25 L-Tyrosine + 0.5 L-Valine + H2O + 20 ATP => Protein biosynthesis + 20 ADP + 20 Phosphate  (cytosol)

4. Biomass Reaction
   0.4 Protein biosynthesis + 0.15 RNA transcription + 0.05 DNA replication + 0.05 Lipid + 0.2 Cell Wall polymer + 0.2 Cofactor Pool + 20 H2O + 20 ATP => Biomass + 20 ADP + 20 Phosphate  (cytosol)

5. aminopeptidase (ala-leu)
   L-ala-L-leu + H2O <=> L-Alanine + L-Leucine  (cytosol)

6. aminopeptidase (met-ala)
   L-met-L-ala + H2O <=> L-Alanine + L-Methionine  (cytosol)

7. aminopeptidase (ala-gln)
   L-ala-L-gln + H2O <=> L-Alanine + L-Glutamine  (cytosol)

8. aminopeptidase (ala-his)
   L-ala-L-his + H2O <=> L-Alanine + L-Histidine  (cytosol)

9. para-aminobenzoate synthetase component II
   L-Glutamine + Chorismate => Pyruvate + L-Glutamate + H+ + ABEE  (cytosol)

10. (S)-2-Acetolactate pyruvate-lyase (carboxylating), EC 2.2.1.6
   2-Hydroxyethyl-ThPP + Pyruvate <=> TPP + (2S)-2-hydroxy-2-methyl-3-oxobutanoate  (cytosol)
   Genes: gvg:HMPREF0421_20896

11. (S)-2-Aceto-2-hydroxybutanoate pyruvate-lyase (carboxylating), EC 2.2.1.6
   2-Oxobutyrate + 2-Hydroxyethyl-ThPP <=> 2-Aceto-2-hydroxybutanoate + TPP  (cytosol)
   Genes: gvg:HMPREF0421_20896

12. 2-Acetolactate pyruvate-lyase (carboxylating), EC 2.2.1.6
   Pyruvate + 2-Hydroxyethyl-ThPP <=> TPP + ALCTT  (cytosol)
   Genes: gvg:HMPREF0421_20896

13. Cofactor Pool
   0.005 ABEE + 0.005 Mn2+ + 0.005 Na+ + 0.005 Ca2+ + 0.005 Fe2+ + 0.005 K+ + 0.005 BIOT + 0.005 PAN + 0.005 Pyridoxol + 0.005 Folate + 0.005 Nicotinamide + 0.005 Riboflavin + 0.005 Thiamin + 0.005 Co2+ + 0.005 Mg + 0.005 Cl- + 0.005 Acetyl-CoA + 0.0005 CoA + 0.0005 FAD + 0.005 NAD + 0.005 NADH + 0.005 NADP + 0.005 NADPH + 0.005 ATP + 0.005 ADP + 0.5 Phosphate + 0.005 PPi + 0.005 GTP + 0.005 GDP => Cofactor Pool  (cytosol)

14. ATP:adenylylsulfate 3'-phosphotransferase, EC 2.7.1.25
   Adenylylselenate + ATP <=> 3'-Phosphoadenylylselenate + ADP + H+  (cytosol)
   Genes: rpe:RPE_1761 or azt:TSH58p_03810 or pmob:HG718_01310 or gak:X907_0578 or abq:ABAZ39_06030

15. rxn11637
   NADPH + 3'-Phosphoadenylylselenate <=> NADP + Adenosine 3-5-bisphosphate + H+ + Selenite  (cytosol)

16. 3'(2'),5'-BISPHOSPHATE-NUCLEOTIDASE-RXN, EC 3.1.3.7
   H2O + Adenosine 3-5-bisphosphate => Phosphate + AMP  (cytosol)
   Genes: dal:Dalk_2742 or kst:KSMBR1_2007 or gvg:HMPREF0421_20492

17. Hydrogen selenide:NADP+ oxidoreductase, EC 1.8.1.2
   3 H2O + 3 NADPH + Selenide <=> 3 NADP + 10 H+ + Selenite  (cytosol)

18. Hydrogen-sulfide:ferredoxin oxidoreductase, EC 1.8.7.1
   3 H2O + Selenide + 6 Oxidizedferredoxin <=> 7 H+ + Selenite + 6 Reducedferredoxin  (cytosol)

19. Glycodeoxycholate amidohydrolase, EC 3.5.1.24
   Glycodeoxycholate + H2O <=> Deoxycholate + Glycine  (cytosol)
   Genes: metg:HT051_02635

20. Taurodeoxycholate amidohydrolase, EC 3.5.1.24
   Taurodeoxycholate + H2O <=> Taurine + Deoxycholate  (cytosol)
   Genes: metg:HT051_02635

21. Cyanoglycoside glucohydrolase, EC 3.2.1.21
   Cyanoglycoside + H2O <=> Cyanohydrin + D-Glucose  (cytosol)
   Genes: now:GBF35_11770 or noa:BKM31_32915

22. B-Galactosidase, EC 3.2.1.108, 3.2.1.23
   Galactose + D-Glucose => LACT + H2O  (cytosol)
   Genes: gvg:HMPREF0421_20100 or lrs:PX52LOC_03356 or gvg:HMPREF0421_21247 or alus:STSP2_02529

23. Se-Adenosylselenohomocysteine hydrolase, EC 3.3.1.1
   Se-Adenosylselenohomocysteine + H2O <=> Selenohomocysteine + Adenosine  (cytosol)
   Genes: gvg:HMPREF0421_20382

24. Pled, EC 2.7.7.65
   2 GTP <=> cdiGMP + 2 PPi + 2 H+  (cytosol)
   Genes: bsed:DN745_08300 or bmx:BMS_2753 or pcay:FRD00_28285 or gba:J421_2715 or cap:CLDAP_13880 or mbu:Mbur_1899

25. O3-Acetyl-L-serine acetate-lyase (adding hydrogen sulfide), EC 2.5.1.47, 2.5.1.49
   H2S2O3 + O-Acetyl-L-serine + trdrd <=> Sulfite + L-Cysteine + Acetate + H+ + trdox  (cytosol)
   Genes: gvg:HMPREF0421_21031 or pfla:Pflav_073950

26. Hydrogen Sulfide Nadp Oxidoreductase
   3 H2O + NADP + H2S <=> NADPH + 5 H+ + Sulfite  (cytosol)

27. Amp,Sulfite:Thioredoxin-Disulfide Oxidoreductase(Adenosine-5'-Phosphosulfate-Forming), EC 1.8.4.10
   APS + trdrd <=> AMP + H+ + Sulfite + trdox  (cytosol)

28. biotin synthase (ala-L producing)
   Dethiobiotin + L-Cysteine => L-Alanine + 2 H+ + BIOT  (cytosol)

29. R05617_c
   14 Farnesylfarnesylgeraniol + 37 1-4-Dihydroxy-2-naphthoate <=> 27 CO2 + 14 PPi + 135 H+ + 47 2dmmq7  (cytosol)
   Genes: gvg:HMPREF0421_20560

30. Atp:L-Selenomethione S-Adenosyltransferase, EC 2.5.1.6
   Selenomethionine + H2O + ATP <=> Se-Adenosylselenomethionine + Phosphate + PPi + H+  (cytosol)
   Genes: gvg:HMPREF0421_20762

31. 2-dehydro-L-idonate:NADP+ 5-oxidoreductase, EC 1.1.1.274
   2-Dehydro-D-galactonate + NADP <=> 2,5-diketo-D-gluconate + NADPH + H+  (cytosol)
   Genes: gvg:HMPREF0421_20375

32. dTDPglucose 4-epimerase, EC 5.1.3.2
   dTDPglucose <=> dTDP-galactose  (cytosol)
   Genes: gvg:HMPREF0421_21174 or con:TQ29_09885

33. Os03g0599800 protein, EC 5.4.99.30
   UDP-L-arabinofuranose <=> UDP-L-arabinose  (cytosol)
   Genes: gvg:HMPREF0421_20414 or lacy:A4V08_23345

34. tRNA-guanine:queuine tRNA-ribosyltransferase, EC 2.4.2.29
   Base Q + tRNA guanine <=> tRNA queuine + Guanine  (cytosol)
   Genes: gvh:HMPREF9231_0066

35. Monocarboxylic acid amide amidohydrolase, EC 3.5.1.4
   Monocarboxylic acid amide + H2O <=> NH3 + Carboxylic acid  (cytosol)
   Genes: lagg:B0E33_10030 or vei:Veis_0353

36. ATP:N-acetyl-D-glucosamine 1-phosphotransferase, EC 2.7.1.162
   ATP + N-Acetyl-beta-D-glucosamine <=> 2-acetamido-2-deoxy-1-O-phosphonato-alpha-D-glucopyranose + ADP + H+  (cytosol)
   Genes: mro:MROS_1678

37. CTP:tRNA cytidylyltransferase, EC 2.7.7.72
   tRNA with a 3' cytidine + CTP <=> tRNA with a 3' CC + PPi + H+  (cytosol)
   Genes: chu:CHU_2535

38. ATP:tRNA adenylyltransferase, EC 2.7.7.72
   tRNA with a 3' CC + ATP <=> tRNA with a 3' CCA end + PPi + H+  (cytosol)
   Genes: chu:CHU_2535

39. Fructokinase, EC 2.7.1.1, 2.7.1.4
   ATP + D-Fructose <=> ADP + H+ + D-fructose-6-phosphate  (cytosol)
   Genes: gvh:HMPREF9231_0350

40. biotin carboxylase, EC 6.3.4.14
   ATP + H2CO3 + Holo-[carboxylase] <=> Carboxybiotin-carboxyl-carrier protein + ADP + Phosphate + H+  (cytosol)
   Genes: gvg:HMPREF0421_21230

41. Udp-Glucose:1,2-Diacyl-3-O-(Alpha-D-Glucopyranosyl)-Sn-Glycerol (1->2) Glucosyltransferase, EC 2.4.1.208
   1,2-Diacyl-3-O-(alpha-D-glucopyranosyl)-sn-glycerol + UDP-glucose <=> Glcalpha1->2Glcalpha1->3acyl2Gro + UDP  (cytosol)
   Genes: fma:FMG_0874

42. Udp Glucose Nad 6 Oxidoreductase
   H2O + NAD + UDP-glucose => UDPglucuronate + NADH + 4 H+  (cytosol)
   Genes: sst:SSUST3_0748

43. Glucose 6-Phosphate Dehydrogenase (G6P-A), EC 1.1.1.49
   NADP + 6-O-phosphonato-alpha-D-glucopyranose <=> NADPH + H+ + 6-phospho-D-glucono-1-5-lactone  (cytosol)
   Genes: gvg:HMPREF0421_21326

44. CDP-Diacylglycerol pyrophostatase (n-C14:0), EC 3.6.1.26
   CDP-1,2-ditetradecanoylglycerol + H2O <=> 1,2-ditetradecanoyl-sn-glycerol 3-phosphate + CMP + H+  (cytosol)

45. 1-tetradecanoyl-sn-glycerol 3-phosphate O-acyltransferase (n-C14:0), EC 2.3.1.51
   1-tetradecanoyl-sn-glycerol 3-phosphate + H+ + Myristoyl-ACP <=> 1,2-ditetradecanoyl-sn-glycerol 3-phosphate + ACP  (cytosol)

46. glycerol-3-phosphate acyltransferase (C14:0), EC 2.3.1.15
   Glycerol-3-phosphate + Myristoyl-ACP <=> 1-tetradecanoyl-sn-glycerol 3-phosphate + ACP  (cytosol)

47. diacylglycerol kinase (n-C14:0), EC 2.7.1.107
   ATP + 1,2-Diacyl-sn-glycerol ditetradecanoyl <=> ADP + 1,2-ditetradecanoyl-sn-glycerol 3-phosphate  (cytosol)

48. Peptidoglycan synthesis
   Undecaprenyl-diphospho-N-acetylmuramoyl-(N-acetylglucosamine)-L-alanyl-gamma-D-glutamyl-L-lysyl-D-alanyl-D-alanine + Undecaprenyl-diphospho-N-acetylmuramoyl--N-acetylglucosamine-L-ala-D-glu-meso-2-6-diaminopimeloyl-D-ala-D-ala + 4 ATP + H2O => generic peptidoglycan (mass) + Bactoprenyl diphosphate + 0.5 D-Alanine + 4 ADP + 4 Phosphate  (cytosol)

49. tetrapeptide L,D-carboxypeptidase
   L-alanine-D-glutamate-meso-2,6-diaminoheptanedioate-D-alanine + H2O <=> L-alanine-D-glutamate-meso-2,6-diaminoheptanedioate + D-Alanine  (cytosol)

50. UDP-N-acetylmuramate:L-alanyl-gamma-D-glutamyl-meso-diaminopimelate ligase
   ATP + UDP-MurNAc + L-alanine-D-glutamate-meso-2,6-diaminoheptanedioate <=> ADP + Phosphate + H+ + UDP-N-acetylmuramoyl-L-alanyl-D-gamma-glutamyl-meso-2-6-diaminopimelate  (cytosol)

51. undecaprenyl-diphosphate synthase
   (E,E,E,E,E,E,E,Z,Z) Decaprenyl diphosphate + Isopentenyldiphosphate <=> PPi + H+ + Bactoprenyl diphosphate  (cytosol)

52. Gram positive cell wall biosynthesis
   0.05 Teichoic acid + 1.5 generic peptidoglycan (mass) => Cell Wall polymer  (cytosol)

53. AcylCarrierProteinSynthase
   H2O + CoA => Adenosine 3-5-bisphosphate + 2 H+ + Phosphopantetheine  (cytosol)

54. aminopeptidase (pro-gly), EC 3.4.11.2
   L-Prolinylglycine + H2O => Glycine + 2 H+ + L-Proline  (cytosol)

55. Sodium Pump, EC 3.6.3.9, 7.2.2.l
   2 K+ [extracellular] + H2O [extracellular] + ATP [cytosol] + 3 Na+ [extracellular] <=> ADP [cytosol] + Phosphate [cytosol] + H+ [cytosol] + 2 K+ [cytosol] + 3 Na+ [cytosol]

56. Decaprenyl diphosphate synthase
   7 Isopentenyldiphosphate + Farnesyldiphosphate <=> 7 PPi + 7 H+ + (E,E,E,E,E,E,E,Z,Z) Decaprenyl diphosphate  (cytosol)

57. rxn11511, EC 3.5.-.-
   Fructoselysine 6-phosphate + H2O <=> L-Lysine + D-glucose-6-phosphate  (cytosol)

58. CDP-Diacylglycerol pyrophostatase (n-C16:0), EC 3.6.1.26
   CDP-1,2-dihexadecanoylglycerol + H2O <=> 1,2-dihexadecanoyl-sn-glycerol 3-phosphate + CMP + H+  (cytosol)

59. palmitoyl-1-acylglycerol-3-phosphate O-acyltransferase, EC 2.3.1.51
   Palmitoyl-CoA + 1-hexadecanoyl-sn-glycerol 3-phosphate <=> CoA + 1,2-dihexadecanoyl-sn-glycerol 3-phosphate  (cytosol)

60. diacylglycerol kinase (n-C16:0), EC 2.7.1.107
   1,2-Diacyl-sn-glycerol dihexadecanoyl + ATP <=> ADP + 1,2-dihexadecanoyl-sn-glycerol 3-phosphate  (cytosol)

61. myristoyl-UDP-glucosyltransferase (monoglucosyl)
   1,2-Diacyl-sn-glycerol ditetradecanoyl + UDP-glucose <=> UDP + Monoglucosyl-1,2 dimyristoylglycerol  (cytosol)

62. Lipid composition
   0.005 Phosphatidylglycerophosphate ditetradecanoyl + 0.005 Phosphatidylglycerophosphate dihexadecanoyl + 0.005 Diglucosyl-1,2 dipalmitoylglycerol + 0.005 Diglucosyl-1,2 dimyristoylglycerol + 0.005 Monoglucosyl-1,2 dipalmitoylglycerol + 0.005 Monoglucosyl-1,2 dimyristoylglycerol + 0.005 Phosphatidylglycerol dioctadecanoyl => Lipid  (cytosol)

63. myristoyl-UDP-glucosyltransferase (diglucosyl)
   UDP-glucose + Monoglucosyl-1,2 dimyristoylglycerol <=> UDP + Diglucosyl-1,2 dimyristoylglycerol  (cytosol)

64. RXN-12641, EC 1.1.1.-
   NAD + DIHYDRO-SPHINGOSINE <=> NADH + H+ + 3-Dehydrosphinganine  (cytosol)

65. Glycerol-3-Phosphate: Acyl-Coa Acyltransferase (16:0), EC 2.3.1.15
   H+ + Glycerol-3-phosphate + Palmitoyl-CoA <=> 1-hexadecanoyl-sn-glycerol 3-phosphate + CoA  (cytosol)

66. Phosphatidylglycerol synthase (n-C14:0), EC 2.7.8.5
   Glycerol-3-phosphate + CDP-1,2-ditetradecanoylglycerol <=> CMP + Phosphatidylglycerophosphate ditetradecanoyl  (cytosol)

67. RNA transcription
   0.5 CTP + 0.5 UTP + 2 ATP + 0.5 GTP + H2O => RNA transcription + 2 ADP + 2 Phosphate + PPi  (cytosol)

68. Phosphatidylglycerol synthase (n-C16:0), EC 2.7.8.5
   Glycerol-3-phosphate + CDP-1,2-dihexadecanoylglycerol <=> CMP + Phosphatidylglycerophosphate dihexadecanoyl  (cytosol)

69. Teichoic acid biosynthesis
   N-Acetyl-beta-D-mannosaminyl-1,4-N-acetyl-D- glucosaminyldiphosphoundecaprenol + CDPglycerol => CMP + Teichoic acid  (cytosol)

70. DNA replication
   dATP + 0.5 dCTP + TTP + 0.5 dGTP + 4 ATP + H2O => DNA replication + 4 ADP + 4 Phosphate + PPi  (cytosol)

71. Nicotinate Nucleotide Pyrophosphate Phosphoribosyltransferase Carboxylating
   3 Quinolinate + H+ + 5 PRPP => 6 PPi + 13 CO + 3 Nicotinate ribonucleotide  (cytosol)

72. protoporphyrinogen oxidase anaerobic
   ProtoporphyrinogenIX <=> 6 H+ + Protoporphyrin  (cytosol)

73. Protoporphyrinogen oxidase, EC 1.3.3.4
   3 O2 + 6 H+ + ProtoporphyrinogenIX <=> 6 H2O + Protoporphyrin  (cytosol)

74. Ornithine Ketoacid Aminotransferase, EC 2.6.1.13
   Ornithine + p-hydroxyphenylpyruvate <=> L-Tyrosine + L-Glutamate5-semialdehyde  (cytosol)

75. (E)-Octaprenyl-Diphosphate:Isopentenyl-Diphosphate Octaprenyltranstransferase, EC 2.5.1.-, 2.5.1.84, 2.5.1.85
   Isopentenyldiphosphate + Farnesylfarnesylgeraniol => Solanesyl diphosphate + PPi + H+  (cytosol)

76. OPPSYN-RXN, EC 2.5.1.-
   Solanesyl diphosphate + Isopentenyldiphosphate => (2E,6E,10E,14E,18E,22E,26E,30E,34E)-3,7,11,15,19,23,27,31,35,39-decamethyltetraconta-2,6,10,14,18,22,26,30,34,38-decaen-1-yl diphosphate + PPi + H+  (cytosol)

77. undecaprenyl-diphosphate synthase
   Isopentenyldiphosphate + (2E,6E,10E,14E,18E,22E,26E,30E,34E)-3,7,11,15,19,23,27,31,35,39-decamethyltetraconta-2,6,10,14,18,22,26,30,34,38-decaen-1-yl diphosphate => PPi + H+ + Bactoprenyl diphosphate  (cytosol)

78. CTP:D-fructose-6-phosphate 1-phosphotransferase, EC 2.7.1.11
   CTP + 6-O-phosphonato-beta-D-fructofuranose <=> 1,6-di-O-phosphonato-beta-D-fructofuranose + H+ + CDP  (cytosol)

79. UTP:Sedoheptulose 7-phosphate 1-phosphotransferase, EC 2.7.1.11
   UTP + Sedoheptulose7-phosphate <=> UDP + H+ + Sedoheptulose 1,7-bisphosphate  (cytosol)

80. L-Aspartate:ammonia ligase (ADP-forming), EC 6.3.1.4
   ATP + NH3 + L-Aspartate => L-Asparagine + ADP + Phosphate + H+  (cytosol)

81. Fatty acid oxidation (double bond on odd num. carbon), peroxisomal
   6 H2O + 6 NAD + 5 O2 + 6 CoA + Tetradecenoyl-CoA <=> 6 NADH + 7 Acetyl-CoA + 5 H2O2 + 7 H+  (cytosol)

82. fatty acid oxidation (tetradecansoyl-CoA), peroxisomal
   Lignoceroyl-CoA + 3 H2O + 3 NAD + 3 O2 + 3 CoA <=> strcoa + 3 NADH + 3 Acetyl-CoA + 3 H2O2 + 3 H+  (cytosol)

83. stearoyl-1-acylglycerol-3-phosphate O-acyltransferase, EC 2.3.1.51
   1-octadecanoyl-sn-glycerol 3-phosphate + H+ + strcoa <=> CoA + 1,2-dioctadecanoyl-sn-glycerol 3-phosphate  (cytosol)

84. cardiolipin hydrolase (periplasm, n-C18:0)
   cardiolipin tetraoctadecanoyl + H2O <=> 1,2-dioctadecanoyl-sn-glycerol 3-phosphate + Phosphatidylglycerol dioctadecanoyl  (cytosol)

85. cardiolipin synthase (periplasmic, n-C18:0)
   2 Phosphatidylglycerol dioctadecanoyl <=> Glycerol + cardiolipin tetraoctadecanoyl  (cytosol)

86. palmitoyl-UDP-glucosyltransferase (monoglucosyl)
   UDP-glucose + 1,2-Diacyl-sn-glycerol dihexadecanoyl <=> UDP + Monoglucosyl-1,2 dipalmitoylglycerol  (cytosol)

87. palmitoyl-UDP-glucosyltransferase (diglucosyl)
   UDP-glucose + Monoglucosyl-1,2 dipalmitoylglycerol <=> UDP + Diglucosyl-1,2 dipalmitoylglycerol  (cytosol)

88. 5',5'''-P-1,P-4-tetraphosphate phosphorylase
   ADP + GTP + H+ <=> H2O + Phosphate + AppppA  (cytosol)

89. fatty-acid--CoA ligase (n-C24:0), peroxisomal
   ATP + CoA + tetracosanoate => Lignoceroyl-CoA + PPi + AMP + H+  (cytosol)

90. rxn41785_c, EC 1.17.1.11
   NAD + 2 Formate + 2 Oxidized-ferredoxins <=> NADH + 2 CO2 + H+ + 2 Reduced-ferredoxins  (cytosol)

91. rxn41598_c, EC 1.18.6.2
   40 H2O + 40 ATP + N2 + 12 Reduced-ferredoxins <=> 40 ADP + 40 Phosphate + 2 NH3 + 26 H+ + 3 H2 + 12 Oxidized-ferredoxins  (cytosol)

Genes: gvg:HMPREF0421_20579, gvg:HMPREF0421_20243, aur:HMPREF9243_1865, aft:BBF96_05200, cth:Cthe_0605, lagl:BEN83_03485, rpe:RPE_1761, azt:TSH58p_03810, pmob:HG718_01310, gak:X907_0578, abq:ABAZ39_06030, metg:HT051_02635, now:GBF35_11770, noa:BKM31_32915, gvg:HMPREF0421_20382, bsed:DN745_08300, bmx:BMS_2753, pcay:FRD00_28285, gba:J421_2715, cap:CLDAP_13880, mbu:Mbur_1899, gvg:HMPREF0421_21031, pfla:Pflav_073950, gvg:HMPREF0421_20560, gvg:HMPREF0421_20762, gvg:HMPREF0421_20375, gvg:HMPREF0421_21174, con:TQ29_09885, gvg:HMPREF0421_20100, lrs:PX52LOC_03356, gvg:HMPREF0421_21247, alus:STSP2_02529, dal:Dalk_2742, kst:KSMBR1_2007, gvg:HMPREF0421_20492, gvg:HMPREF0421_20414, lacy:A4V08_23345, gvh:HMPREF9231_0066, gvg:HMPREF0421_20896, lagg:B0E33_10030, vei:Veis_0353, mro:MROS_1678, chu:CHU_2535, gvh:HMPREF9231_0350, gvg:HMPREF0421_21230, fma:FMG_0874, sst:SSUST3_0748, gvg:HMPREF0421_21326